MEintmetabat2538Balanced (celawson87/reverseEcology): ABC transporter dipeptide (TC 3.A.1.5.2)
Organism: an organism or community that the file does not name
19 reactions and 2 genes.

1. Dipeptide transport via ABC system (met-ala) (rxn05536), EC 3.A.1.5.-
   H2O [cytoplasm] + ATP [cytoplasm] + met-L-ala-L [extracellular] -> H+ [cytoplasm] + met-L-ala-L [cytoplasm] + Phosphate [cytoplasm] + ADP [cytoplasm]
   Genes: kb|g.236108.CDS.374 or kb|g.236108.CDS.377

2. Dipeptide transport via ABC system (ala-leu) (rxn05544), EC 3.6.3.23, 3.A.1.5.-
   H2O [cytoplasm] + ATP [cytoplasm] + Ala-Leu [extracellular] -> H+ [cytoplasm] + Phosphate [cytoplasm] + ADP [cytoplasm] + Ala-Leu [cytoplasm]
   Genes: kb|g.236108.CDS.374 or kb|g.236108.CDS.377

3. Gly-Cys ABC transporters (rxn12848), EC 3.A.1.5.-
   H2O [cytoplasm] + ATP [cytoplasm] + Gly-Cys [extracellular] -> H+ [cytoplasm] + Phosphate [cytoplasm] + ADP [cytoplasm] + Gly-Cys [cytoplasm]
   Genes: kb|g.236108.CDS.374 or kb|g.236108.CDS.377

4. Gly-Try ABC transporters (rxn12851), EC 3.A.1.5.-
   H2O [cytoplasm] + ATP [cytoplasm] + Gly-Tyr [extracellular] -> H+ [cytoplasm] + Phosphate [cytoplasm] + ADP [cytoplasm] + Gly-Tyr [cytoplasm]
   Genes: kb|g.236108.CDS.374 or kb|g.236108.CDS.377

5. Dipeptide transport via ABC system (cgly) (rxn05539), EC 3.6.3.23, 3.A.1.5.-
   H2O [cytoplasm] + ATP [cytoplasm] + Cys-Gly [extracellular] -> H+ [cytoplasm] + Phosphate [cytoplasm] + ADP [cytoplasm] + Cys-Gly [cytoplasm]
   Genes: kb|g.236108.CDS.374 or kb|g.236108.CDS.377

6. Dipeptide transport via ABC system (ala-glu) (rxn05541), EC 3.A.1.5.-
   H2O [cytoplasm] + ATP [cytoplasm] + ala-L-glu-L [extracellular] -> H+ [cytoplasm] + Phosphate [cytoplasm] + ADP [cytoplasm] + ala-L-glu-L [cytoplasm]
   Genes: kb|g.236108.CDS.374 or kb|g.236108.CDS.377

7. Dipeptide transport via ABC system (gly-asp) (rxn05537), EC 3.6.3.23
   H2O [cytoplasm] + ATP [cytoplasm] + gly-asp-L [extracellular] -> H+ [cytoplasm] + Phosphate [cytoplasm] + ADP [cytoplasm] + gly-asp-L [cytoplasm]
   Genes: kb|g.236108.CDS.374 or kb|g.236108.CDS.377

8. Dipeptide transport via ABC system (ala-his) (rxn05543), EC 3.6.3.23, 3.A.1.5.-
   H2O [cytoplasm] + ATP [cytoplasm] + Ala-His [extracellular] -> H+ [cytoplasm] + Phosphate [cytoplasm] + ADP [cytoplasm] + Ala-His [cytoplasm]
   Genes: kb|g.236108.CDS.374 or kb|g.236108.CDS.377

9. Gly-Leu ABC transporters (rxn12849), EC 3.A.1.5.-
   H2O [cytoplasm] + ATP [cytoplasm] + Gly-Leu [extracellular] -> H+ [cytoplasm] + Phosphate [cytoplasm] + ADP [cytoplasm] + Gly-Leu [cytoplasm]
   Genes: kb|g.236108.CDS.374 or kb|g.236108.CDS.377

10. Dipeptide transport via ABC system (ala-asp) (rxn05533), EC 3.6.3.23, 3.A.1.5.-
   H2O [cytoplasm] + ATP [cytoplasm] + ala-L-asp-L [extracellular] -> H+ [cytoplasm] + Phosphate [cytoplasm] + ADP [cytoplasm] + ala-L-asp-L [cytoplasm]
   Genes: kb|g.236108.CDS.374 or kb|g.236108.CDS.377

11. Dipeptide transport via ABC system (ala-gln) (rxn05540), EC 3.6.3.23, 3.A.1.5.-
   H2O [cytoplasm] + ATP [cytoplasm] + Ala-Gln [extracellular] -> H+ [cytoplasm] + Phosphate [cytoplasm] + ADP [cytoplasm] + Ala-Gln [cytoplasm]
   Genes: kb|g.236108.CDS.374 or kb|g.236108.CDS.377

12. Dipeptide transport via ABC system (gly-glu) (rxn05534)
   H2O [cytoplasm] + ATP [cytoplasm] + gly-glu-L [extracellular] -> H+ [cytoplasm] + Phosphate [cytoplasm] + ADP [cytoplasm] + gly-glu-L [cytoplasm]
   Genes: kb|g.236108.CDS.374 or kb|g.236108.CDS.377

13. Dipeptide transport via ABC system (gly-gln) (rxn05547), EC 3.6.3.23, 3.A.1.5.-
   H2O [cytoplasm] + ATP [cytoplasm] + Gly-Gln [extracellular] -> H+ [cytoplasm] + Phosphate [cytoplasm] + ADP [cytoplasm] + Gly-Gln [cytoplasm]
   Genes: kb|g.236108.CDS.374 or kb|g.236108.CDS.377

14. Dipeptide transport via ABC system (gly-asn) (rxn05546), EC 3.A.1.5.-
   H2O [cytoplasm] + ATP [cytoplasm] + gly-asn-L [extracellular] -> H+ [cytoplasm] + Phosphate [cytoplasm] + ADP [cytoplasm] + gly-asn-L [cytoplasm]
   Genes: kb|g.236108.CDS.374 or kb|g.236108.CDS.377

15. Dipeptide transport via ABC system (ala-gly) (rxn05542), EC 3.6.3.23, 3.A.1.5.-
   H2O [cytoplasm] + ATP [cytoplasm] + L-alanylglycine [extracellular] -> H+ [cytoplasm] + Phosphate [cytoplasm] + ADP [cytoplasm] + L-alanylglycine [cytoplasm]
   Genes: kb|g.236108.CDS.374 or kb|g.236108.CDS.377

16. Dipeptide transport via ABC system (gly-met) (rxn05535), EC 3.6.3.23, 3.A.1.5.-
   H2O [cytoplasm] + ATP [cytoplasm] + Gly-Met [extracellular] -> H+ [cytoplasm] + Phosphate [cytoplasm] + ADP [cytoplasm] + Gly-Met [cytoplasm]
   Genes: kb|g.236108.CDS.374 or kb|g.236108.CDS.377

17. Gly-Phe ABC transporters (rxn12850), EC 3.A.1.5.-
   H2O [cytoplasm] + ATP [cytoplasm] + Gly-Phe [extracellular] -> H+ [cytoplasm] + Phosphate [cytoplasm] + ADP [cytoplasm] + Gly-Phe [cytoplasm]
   Genes: kb|g.236108.CDS.374 or kb|g.236108.CDS.377

18. Dipeptide transport via ABC system (ala-thr) (rxn05545), EC 3.A.1.5.-
   H2O [cytoplasm] + ATP [cytoplasm] + ala-L-Thr-L [extracellular] -> H+ [cytoplasm] + ala-L-Thr-L [cytoplasm] + Phosphate [cytoplasm] + ADP [cytoplasm]
   Genes: kb|g.236108.CDS.374 or kb|g.236108.CDS.377

19. Dipeptide transport via ABC system (gly-pro-L) (rxn05538), EC 3.A.1.5.-
   H2O [cytoplasm] + ATP [cytoplasm] + gly-pro-L [extracellular] -> H+ [cytoplasm] + Phosphate [cytoplasm] + ADP [cytoplasm] + gly-pro-L [cytoplasm]
   Genes: kb|g.236108.CDS.374 or kb|g.236108.CDS.377